Path2Models BMID000000141789: Benzoxazinoid biosynthesis
Organism: Helicobacter pylori (strain HPAG1)
1 reaction and 3 genes.
The model assigns no subsystems; reactions are grouped by the KEGG pathway of their KEGG reaction, so a group may be only a fragment of its pathway. Arrows are two-way because the pipeline did not curate directions.

1. (1S,2R)-1-C-(indol-3-yl)glycerol 3-phosphate D-glyceraldehyde-3-phosphate-lyase, EC 4.1.2.8, 4.2.1.20
   indole + D-glyceraldehyde 3-phosphate <=> (1S,2R)-1-C-(indol-3-yl)glycerol 3-phosphate(2-)  (intracellular)
   Genes: HPAG1_1235 or MetaCyc_GH1F_1268_MONOMER or MetaCyc_GH1F_1269_MONOMER